Cardiolipin Biosynthesis CL(22:6(4Z,7Z,10Z,13Z,16Z,19Z)/22:5(7Z,10Z,13Z,16Z,19Z)/18:0/22:6(4Z,7Z,10Z,13Z,16Z,19Z)) (SMP0342436)

Organism: Mus musculus
Category: Metabolite Pathway / Metabolic

Description
Cardiolipin (CL) is an important component of the inner mitochondrial membrane where it constitutes about 20% of the total lipid composition. It is essential for the optimal function of numerous enzymes that are involved in mitochondrial energy metabolism (Wikipedia). Cardiolipin biosynthesis occurs mainly in the mitochondria, but there also exists an alternative synthesis route for CDP-diacylglycerol that takes place in the endoplasmic reticulum. This second route may supplement this pathway. All membrane-localized enzymes are coloured dark green in the image. First, dihydroxyacetone phosphate (or glycerone phosphate) from glycolysis is used by the cytosolic enzyme glycerol-3-phosphate dehydrogenase [NAD(+)] to synthesize sn-glycerol 3-phosphate. Second, the mitochondrial outer membrane enzyme glycerol-3-phosphate acyltransferase esterifies an acyl-group to the sn-1 position of sn-glycerol 3-phosphate to form 1-acyl-sn-glycerol 3-phosphate (lysophosphatidic acid or LPA). Third, the enzyme 1-acyl-sn-glycerol-3-phosphate acyltransferase converts LPA into phosphatidic acid (PA or 1,2-diacyl-sn-glycerol 3-phosphate) by esterifying an acyl-group to the sn-2 position of the glycerol backbone. PA is then transferred to the inner mitochondrial membrane to continue cardiolipin synthesis. Fourth, magnesium-dependent phosphatidate cytidylyltransferase catalyzes the conversion of PA into CDP-diacylglycerol. Fifth, CDP-diacylglycerol--glycerol-3-phosphate 3-phosphatidyltransferase synthesizes phosphatidylglycerophosphate (PGP). Sixth, phosphatidylglycerophosphatase and protein-tyrosine phosphatase dephosphorylates PGP to form phosphatidylglycerol (PG). Last, cardiolipin synthase catalyzes the synthesis of cardiolipin by transferring a phosphatidyl group from a second CDP-diacylglycerol to PG. It requires a divalent metal cation cofactor.

References
PMID 3027100, PMID 3755721, PMID 3015943, PMID 1721057, PMID 16682971, PMID 16141072